One subsystem of 495.30 (emmamglass/ProbioticsAndWomensHealth), a genome-scale metabolic model of Neisseria elongata: 13 reactions and 10 genes.
The model file names no subsystems; reactions are grouped by the subsystem or pathway that their identifiers have in BiGG, VMH, KEGG or MetaCyc, so a group may be only a fragment of its pathway.
Gene identifiers with a prefix, such as nel:NELON_09640, appear to be sequence matches in KEGG and can belong to other species.

reaction | equation | compartment | EC | gene rule | PMID
1-Deoxy-D-xylulose-5-phosphate isomeroreductase | 2-C-methyl-D-erythritol4-phosphate + NADP <-> 1-deoxy-D-xylulose5-phosphate + NADPH + H+ | cytosol | 1.1.1.267 | nel:NELON_09640 | -
2-C-methyl-D-erythritol 2,4-cyclodiphosphate synthase | 2-C-methyl-D-erythritol2-4-cyclodiphosphate + CMP -> 2-phospho-4--cytidine5-diphospho-2-C-methyl-D-erythritol | cytosol | 4.6.1.12 | nel:NELON_10805 | -
Cdp-Me Kinase | 4--cytidine5-diphospho-2-C-methyl-D-erythritol + ATP <-> ADP + H+ + 2-phospho-4--cytidine5-diphospho-2-C-methyl-D-erythritol | cytosol | 2.7.1.148 | nel:NELON_07865 | -
(E)-4-hydroxy-3-methylbut-2-en-1-yl-diphosphate:oxidized ferredoxin | 2 H+ + 2-C-methyl-D-erythritol2-4-cyclodiphosphate + 2 Reducedferredoxin <-> H2O + 1-Hydroxy-2-methyl-2-butenyl 4-diphosphate + 2 Oxidizedferredoxin | cytosol | 1.17.7.1 | nel:NELON_04815 | -
(E)-4-hydroxy-3-methylbut-2-en-1-yl diphosphate reductase | 1-Hydroxy-2-methyl-2-butenyl 4-diphosphate + NADH + H+ -> DMAPP + H2O + NAD | cytosol | 1.17.1.2 | nel:NELON_10660 or sth:STH1670 | -
Isopentenylpyrophosphate Isomerase | Isopentenyldiphosphate <-> DMAPP | cytosol | 5.3.3.2 | dcb:C3Y92_08365 | -
(2E,6E)-farnesyl diphosphate synthetase | Isopentenyldiphosphate + DMAPP -> PPi + H+ + Geranyldiphosphate | cytosol | 2.5.1.1 | nel:NELON_01305 | -
(2E,6E)-farnesyl diphosphate synthase | Geranyldiphosphate + Isopentenyldiphosphate -> PPi + H+ + Farnesyldiphosphate | cytosol | 2.5.1.10 | nel:NELON_01305 | -
(2E,6E)-Farnesyl-Diphosphate:Isopentenyl-Diphosphate Farnesyltranstransferase (Adding 5 Isopentenyl Units) | Farnesyldiphosphate + 5 Isopentenyldiphosphate -> Farnesylfarnesylgeraniol + 5 PPi + 5 H+ | cytosol | 2.5.1.90 | nel:NELON_00615 | -
(E)-4-hydroxy-3-methylbut-2-en-1-yl diphosphate reductase | NADPH + H+ + 1-Hydroxy-2-methyl-2-butenyl 4-diphosphate -> Isopentenyldiphosphate + H2O + NADP | cytosol | 1.17.1.2 | nel:NELON_10660 or sth:STH1670 | -
Di-Trans,Poly-Cis-Decaprenyl-Diphosphate:Isopentenyl-Diphosphate | trans,trans,cis-Geranylgeranyl diphosphate + 7 Isopentenyldiphosphate -> 7 PPi + 7 H+ + Bactoprenyl diphosphate | cytosol | 2.5.1.31 | nel:NELON_09655 | -
Isopentenyl Phosphate Kinase | Isopentenyl phosphate + ATP + H+ <-> ADP + Isopentenyldiphosphate | cytosol | 2.7.4.-, 2.7.4.26 | - | -
(R)-Mevalonate:NADP+ oxidoreductase (CoA acylating) | 2 NADP + CoA + Mevalonic acid <-> 2 NADPH + 2 H+ + HMG-CoA | cytosol | 1.1.1.34 | - | -

Subsystem: Terpenoid backbone biosynthesis